Toluene degradation in Rhizobium leguminosarum bv. trifolii (strain WSM1325)
Subsystem of Path2Models BMID000000141891, a genome-scale metabolic model of Rhizobium leguminosarum bv. trifolii (strain WSM1325). It holds 8 reactions and 14 genes.
The model assigns no subsystems; reactions are grouped by the KEGG pathway of their KEGG reaction, so a group may be only a fragment of its pathway. Arrows are two-way because the pipeline did not curate directions.

- H(+) + NADH(2-) + benzaldehyde ⇌ benzyl alcohol + NAD(+) in the intracellular. Aromatic alcohol:NAD+ oxidoreductase (EC 1.1.1.1, 1.1.1.245, 1.1.1.90), encoded by Rleg_4812.
- H(+) + NADH(2-) + dioxygen + toluene ⇌ toluene-cis-1,2-dihydrodiol + NAD(+) in the intracellular. toluene,NADH:oxygen oxidoreductase (1,2-hydroxylating) (EC 1.14.12.11), encoded by Rleg_1138 or Rleg_7184 or Rleg_7185.
- 2 H(+) + 3-methyl-cis,cis-muconate ⇌ dioxygen + 4-methylcatechol in the intracellular. 4-Methylcatechol:oxygen 1,2-oxidoreductase(decyclizing) (EC 1.13.11.1), encoded by Rleg_5533.
- H2O + 3-phenylphenol + NADP(+) ⇌ H(+) + dioxygen + NADPH + toluene in the intracellular. Toluene,NADPH:oxogen oxidoreductase (3-hydroxylating) (EC 1.14.13.-), encoded by Rleg_3499.
- H2O + 3-Chloro-2-methyldienelactone ⇌ H(+) + 3-chloro-2-methyl-maleylacetate in the intracellular. dienelactone hydrolase (EC 3.1.1.45), encoded by Rleg_6635.
- H2O + 2-chloro-5-methyl-dienelactone ⇌ H(+) + 2-chloro-5-methyl-maleylacetate in the intracellular. dienelactone hydrolase (EC 3.1.1.-, 3.1.1.45), encoded by Rleg_6635.
- H2O + (E)-2-benzylidenesuccinyl-CoA(5-) ⇌ 2-carboxymethyl-3-hydroxyphenylpropionyl-CoA in the intracellular. R05599 (EC 4.2.1.-), encoded by MetaCyc_GHX2_5742_MONOMER or MetaCyc_GHX2_5317_MONOMER or MetaCyc_GHX2_608_MONOMER or MetaCyc_GHX2_1335_MONOMER or MetaCyc_GHX2_1497_MONOMER or MetaCyc_GHX2_4703_MONOMER.
- H2O + 4-methyl-3-oxoadipate-enol-lactone ⇌ H(+) + 4-methyl-3-oxoadipate in the intracellular. R09226 (EC 3.1.1.-, 3.1.1.24), encoded by MetaCyc_GHX2_5976_MONOMER.

Genes: Rleg_1138, Rleg_7184, Rleg_7185, Rleg_4812, Rleg_5533, Rleg_6635, Rleg_3499, MetaCyc_GHX2_5742_MONOMER, MetaCyc_GHX2_5317_MONOMER, MetaCyc_GHX2_608_MONOMER, MetaCyc_GHX2_1335_MONOMER, MetaCyc_GHX2_1497_MONOMER, MetaCyc_GHX2_4703_MONOMER, MetaCyc_GHX2_5976_MONOMER